A KEGG organism pathway
Organism: Vibrio ruber (Prokaryotes > Bacteria > other Gammaproteobacteria > Vibrio) (part 1 of 8)
Derived from the reference map by orthology, which does not show that the pathway is active here.

## Reaction sequence 1
1) Acetyl-[acyl-carrier protein] + Malonyl-[acyl-carrier protein] <=> Acetoacetyl-[acp]. Acetyl-[acyl-carrier protein] + Malonyl-[acyl-carrier protein] <=> Acetoacetyl-[acp] + CO2 + Acyl-carrier protein (R04355, EC 2.3.1.179, 2.3.1.41). Catalysed by 3-oxoacyl-[acyl-carrier-protein] synthase I: fabB (RND59_10980); 3-oxoacyl-[acyl-carrier-protein] synthase II: fabF (RND59_11625).
2) Acetoacetyl-[acp] <=> (3R)-3-Hydroxybutanoyl-[acyl-carrier protein]. (3R)-3-Hydroxybutanoyl-[acyl-carrier protein] + NADP+ <=> Acetoacetyl-[acp] + NADPH + H+ (R04533, EC 1.1.1.100). Catalysed by 3-oxoacyl-[acyl-carrier protein] reductase: fabG (RND59_11615).
3) (3R)-3-Hydroxybutanoyl-[acyl-carrier protein] <=> But-2-enoyl-[acyl-carrier protein]. (3R)-3-Hydroxybutanoyl-[acyl-carrier protein] <=> But-2-enoyl-[acyl-carrier protein] + H2O (R04428, EC 4.2.1.59). Catalysed by 3-hydroxyacyl-[acyl-carrier protein] dehydratase / trans-2-decenoyl-[acyl-carrier protein] isomerase: fabA (RND59_13815); 3-hydroxyacyl-[acyl-carrier-protein] dehydratase: fabZ (RND59_10245).
4) But-2-enoyl-[acyl-carrier protein] <=> Butyryl-[acp]. Butyryl-[acp] + NAD+ <=> But-2-enoyl-[acyl-carrier protein] + NADH + H+ (R04429, EC 1.3.1.9). Catalysed by enoyl-[acyl-carrier protein] reductase / trans-2-enoyl-CoA reductase (NAD+): RND59_14655, RND59_15980.
5) Butyryl-[acp] + Malonyl-[acyl-carrier protein] <=> 3-Oxohexanoyl-[acp]. Butyryl-[acp] + Malonyl-[acyl-carrier protein] <=> 3-Oxohexanoyl-[acp] + CO2 + Acyl-carrier protein (R04952, EC 2.3.1.179, 2.3.1.41). Catalysed by 3-oxoacyl-[acyl-carrier-protein] synthase I: fabB; 3-oxoacyl-[acyl-carrier-protein] synthase II: fabF.
6) 3-Oxohexanoyl-[acp] <=> (3R)-3-Hydroxyhexanoyl-[acyl-carrier protein]. (3R)-3-Hydroxyhexanoyl-[acyl-carrier protein] + NADP+ <=> 3-Oxohexanoyl-[acp] + NADPH + H+ (R04953, EC 1.1.1.100). Catalysed by 3-oxoacyl-[acyl-carrier protein] reductase: fabG.
7) (3R)-3-Hydroxyhexanoyl-[acyl-carrier protein] <=> trans-Hex-2-enoyl-[acp]. (3R)-3-Hydroxyhexanoyl-[acyl-carrier protein] <=> trans-Hex-2-enoyl-[acp] + H2O (R04954, EC 4.2.1.59). Catalysed by 3-hydroxyacyl-[acyl-carrier protein] dehydratase / trans-2-decenoyl-[acyl-carrier protein] isomerase: fabA; 3-hydroxyacyl-[acyl-carrier-protein] dehydratase: fabZ.
8) trans-Hex-2-enoyl-[acp] <=> Hexanoyl-[acp]. Hexanoyl-[acp] + NAD+ <=> trans-Hex-2-enoyl-[acp] + NADH + H+ (R04955, EC 1.3.1.9). Catalysed by enoyl-[acyl-carrier protein] reductase / trans-2-enoyl-CoA reductase (NAD+): RND59_14655, RND59_15980.
9) Hexanoyl-[acp] + Malonyl-[acyl-carrier protein] <=> 3-Oxooctanoyl-[acp]. Hexanoyl-[acp] + Malonyl-[acyl-carrier protein] <=> 3-Oxooctanoyl-[acp] + CO2 + Acyl-carrier protein (R04957, EC 2.3.1.179, 2.3.1.41). Catalysed by 3-oxoacyl-[acyl-carrier-protein] synthase I: fabB; 3-oxoacyl-[acyl-carrier-protein] synthase II: fabF.
10) 3-Oxooctanoyl-[acp] <=> (3R)-3-Hydroxyoctanoyl-[acyl-carrier protein]. (3R)-3-Hydroxyoctanoyl-[acyl-carrier protein] + NADP+ <=> 3-Oxooctanoyl-[acp] + NADPH + H+ (R04536, EC 1.1.1.100). Catalysed by 3-oxoacyl-[acyl-carrier protein] reductase: fabG.
11) (3R)-3-Hydroxyoctanoyl-[acyl-carrier protein] <=> trans-Oct-2-enoyl-[acp]. (3R)-3-Hydroxyoctanoyl-[acyl-carrier protein] <=> trans-Oct-2-enoyl-[acp] + H2O (R04537, EC 4.2.1.59). Catalysed by 3-hydroxyacyl-[acyl-carrier protein] dehydratase / trans-2-decenoyl-[acyl-carrier protein] isomerase: fabA; 3-hydroxyacyl-[acyl-carrier-protein] dehydratase: fabZ.
12) trans-Oct-2-enoyl-[acp] <=> Octanoyl-[acp]. Octanoyl-[acp] + NAD+ <=> trans-Oct-2-enoyl-[acp] + NADH + H+ (R04958, EC 1.3.1.9). Catalysed by enoyl-[acyl-carrier protein] reductase / trans-2-enoyl-CoA reductase (NAD+): RND59_14655, RND59_15980.
13) Octanoyl-[acp] + Malonyl-[acyl-carrier protein] <=> 3-Oxodecanoyl-[acp]. Octanoyl-[acp] + Malonyl-[acyl-carrier protein] <=> 3-Oxodecanoyl-[acp] + CO2 + Acyl-carrier protein (R04960, EC 2.3.1.179, 2.3.1.41). Catalysed by 3-oxoacyl-[acyl-carrier-protein] synthase I: fabB; 3-oxoacyl-[acyl-carrier-protein] synthase II: fabF.
14) 3-Oxodecanoyl-[acp] <=> (3R)-3-Hydroxydecanoyl-[acyl-carrier protein]. (3R)-3-Hydroxydecanoyl-[acyl-carrier protein] + NADP+ <=> 3-Oxodecanoyl-[acp] + NADPH (R04534, EC 1.1.1.100). Catalysed by 3-oxoacyl-[acyl-carrier protein] reductase: fabG.
15) (3R)-3-Hydroxydecanoyl-[acyl-carrier protein] <=> trans-Dec-2-enoyl-[acp]. (3R)-3-Hydroxydecanoyl-[acyl-carrier protein] <=> trans-Dec-2-enoyl-[acp] + H2O (R04535, EC 4.2.1.59). Catalysed by 3-hydroxyacyl-[acyl-carrier protein] dehydratase / trans-2-decenoyl-[acyl-carrier protein] isomerase: fabA; 3-hydroxyacyl-[acyl-carrier-protein] dehydratase: fabZ.
16) trans-Dec-2-enoyl-[acp] <=> Decanoyl-[acp]. Decanoyl-[acp] + NAD+ <=> trans-Dec-2-enoyl-[acp] + NADH + H+ (R04961, EC 1.3.1.9). Catalysed by enoyl-[acyl-carrier protein] reductase / trans-2-enoyl-CoA reductase (NAD+): RND59_14655, RND59_15980.
17) Decanoyl-[acp] + Malonyl-[acyl-carrier protein] <=> 3-Oxododecanoyl-[acp]. Decanoyl-[acp] + Malonyl-[acyl-carrier protein] <=> 3-Oxododecanoyl-[acp] + CO2 + Acyl-carrier protein (R04963, EC 2.3.1.179, 2.3.1.41). Catalysed by 3-oxoacyl-[acyl-carrier-protein] synthase I: fabB; 3-oxoacyl-[acyl-carrier-protein] synthase II: fabF.
18) 3-Oxododecanoyl-[acp] <=> (3R)-3-Hydroxydodecanoyl-[acyl-carrier protein]. (3R)-3-Hydroxydodecanoyl-[acyl-carrier protein] + NADP+ <=> 3-Oxododecanoyl-[acp] + NADPH + H+ (R04964, EC 1.1.1.100). Catalysed by 3-oxoacyl-[acyl-carrier protein] reductase: fabG.
19) (3R)-3-Hydroxydodecanoyl-[acyl-carrier protein] <=> trans-Dodec-2-enoyl-[acp]. (3R)-3-Hydroxydodecanoyl-[acyl-carrier protein] <=> trans-Dodec-2-enoyl-[acp] + H2O (R04965, EC 4.2.1.59). Catalysed by 3-hydroxyacyl-[acyl-carrier protein] dehydratase / trans-2-decenoyl-[acyl-carrier protein] isomerase: fabA; 3-hydroxyacyl-[acyl-carrier-protein] dehydratase: fabZ.
20) trans-Dodec-2-enoyl-[acp] <=> Dodecanoyl-[acyl-carrier protein]. Dodecanoyl-[acyl-carrier protein] + NAD+ <=> trans-Dodec-2-enoyl-[acp] + NADH + H+ (R04724, EC 1.3.1.9). Catalysed by enoyl-[acyl-carrier protein] reductase / trans-2-enoyl-CoA reductase (NAD+): RND59_14655, RND59_15980.
21) Dodecanoyl-[acyl-carrier protein] + Malonyl-[acyl-carrier protein] <=> 3-Oxotetradecanoyl-[acp]. Dodecanoyl-[acyl-carrier protein] + Malonyl-[acyl-carrier protein] <=> 3-Oxotetradecanoyl-[acp] + CO2 + Acyl-carrier protein (R04726, EC 2.3.1.179, 2.3.1.41). Catalysed by 3-oxoacyl-[acyl-carrier-protein] synthase I: fabB; 3-oxoacyl-[acyl-carrier-protein] synthase II: fabF.
22) 3-Oxotetradecanoyl-[acp] <=> (3R)-3-Hydroxytetradecanoyl-[acyl-carrier protein]. (3R)-3-Hydroxytetradecanoyl-[acyl-carrier protein] + NADP+ <=> 3-Oxotetradecanoyl-[acp] + NADPH + H+ (R04566, EC 1.1.1.100). Catalysed by 3-oxoacyl-[acyl-carrier protein] reductase: fabG.
23) (3R)-3-Hydroxytetradecanoyl-[acyl-carrier protein] <=> trans-Tetradec-2-enoyl-[acp]. (3R)-3-Hydroxytetradecanoyl-[acyl-carrier protein] <=> trans-Tetradec-2-enoyl-[acp] + H2O (R04568, EC 4.2.1.59). Catalysed by 3-hydroxyacyl-[acyl-carrier protein] dehydratase / trans-2-decenoyl-[acyl-carrier protein] isomerase: fabA; 3-hydroxyacyl-[acyl-carrier-protein] dehydratase: fabZ.
24) trans-Tetradec-2-enoyl-[acp] <=> Tetradecanoyl-[acp]. Tetradecanoyl-[acp] + NAD+ <=> trans-Tetradec-2-enoyl-[acp] + NADH + H+ (R04966, EC 1.3.1.9). Catalysed by enoyl-[acyl-carrier protein] reductase / trans-2-enoyl-CoA reductase (NAD+): RND59_14655, RND59_15980.
25) Tetradecanoyl-[acp] + Malonyl-[acyl-carrier protein] <=> 3-Oxohexadecanoyl-[acp]. Tetradecanoyl-[acp] + Malonyl-[acyl-carrier protein] <=> 3-Oxohexadecanoyl-[acp] + CO2 + Acyl-carrier protein (R04968, EC 2.3.1.179, 2.3.1.41). Catalysed by 3-oxoacyl-[acyl-carrier-protein] synthase I: fabB; 3-oxoacyl-[acyl-carrier-protein] synthase II: fabF.
26) 3-Oxohexadecanoyl-[acp] <=> (3R)-3-Hydroxypalmitoyl-[acyl-carrier protein]. (3R)-3-Hydroxypalmitoyl-[acyl-carrier protein] + NADP+ <=> 3-Oxohexadecanoyl-[acp] + NADPH + H+ (R04543, EC 1.1.1.100). Catalysed by 3-oxoacyl-[acyl-carrier protein] reductase: fabG.
27) (3R)-3-Hydroxypalmitoyl-[acyl-carrier protein] <=> trans-Hexadec-2-enoyl-[acp]. (3R)-3-Hydroxypalmitoyl-[acyl-carrier protein] <=> trans-Hexadec-2-enoyl-[acp] + H2O (R04544, EC 4.2.1.59). Catalysed by 3-hydroxyacyl-[acyl-carrier protein] dehydratase / trans-2-decenoyl-[acyl-carrier protein] isomerase: fabA; 3-hydroxyacyl-[acyl-carrier-protein] dehydratase: fabZ.
28) trans-Hexadec-2-enoyl-[acp] <=> Hexadecanoyl-[acp]. Hexadecanoyl-[acp] + NAD+ <=> trans-Hexadec-2-enoyl-[acp] + NADH + H+ (R04969, EC 1.3.1.9). Catalysed by enoyl-[acyl-carrier protein] reductase / trans-2-enoyl-CoA reductase (NAD+): RND59_14655, RND59_15980.

## Reaction sequence 2 (genes listed for only part of it)
1) Palmitoyl-CoA <=> trans-Hexadec-2-enoyl-CoA. Palmitoyl-CoA + FAD <=> trans-Hexadec-2-enoyl-CoA + FADH2 (R01279, EC 1.3.99.-). Catalysed by acyl-CoA dehydrogenase: fadE (RND59_10325).
2) trans-Hexadec-2-enoyl-CoA <=> (S)-3-Hydroxyhexadecanoyl-CoA. (S)-3-Hydroxyhexadecanoyl-CoA <=> trans-Hexadec-2-enoyl-CoA + H2O (R04738, EC 4.2.1.17). Catalysed by 3-hydroxyacyl-CoA dehydrogenase / enoyl-CoA hydratase / 3-hydroxybutyryl-CoA epimerase: fadJ (RND59_00970); 3-hydroxyacyl-CoA dehydrogenase / enoyl-CoA hydratase / 3-hydroxybutyryl-CoA epimerase / enoyl-CoA isomerase: fadB (RND59_06285).
3) (S)-3-Hydroxyhexadecanoyl-CoA <=> 3-Oxopalmitoyl-CoA. (S)-3-Hydroxyhexadecanoyl-CoA + NAD+ <=> 3-Oxopalmitoyl-CoA + NADH + H+ (R04737, EC 1.1.1.35). Catalysed by 3-hydroxyacyl-CoA dehydrogenase / enoyl-CoA hydratase / 3-hydroxybutyryl-CoA epimerase: fadJ; 3-hydroxyacyl-CoA dehydrogenase / enoyl-CoA hydratase / 3-hydroxybutyryl-CoA epimerase / enoyl-CoA isomerase: fadB.
4) 3-Oxopalmitoyl-CoA <=> Tetradecanoyl-CoA + Acetyl-CoA. Tetradecanoyl-CoA + Acetyl-CoA <=> CoA + 3-Oxopalmitoyl-CoA (R03991, EC 2.3.1.16). Catalysed by acetyl-CoA acyltransferase: fadI (RND59_00975), fadA (RND59_06280).
5) Tetradecanoyl-CoA <=> trans-Tetradec-2-enoyl-CoA. Tetradecanoyl-CoA + FAD <=> trans-Tetradec-2-enoyl-CoA + FADH2 (R03990, EC 1.3.99.-). Catalysed by acyl-CoA dehydrogenase: fadE.
6) trans-Tetradec-2-enoyl-CoA <=> (S)-3-Hydroxytetradecanoyl-CoA. (S)-3-Hydroxytetradecanoyl-CoA <=> trans-Tetradec-2-enoyl-CoA + H2O (R04740, EC 4.2.1.17). Catalysed by 3-hydroxyacyl-CoA dehydrogenase / enoyl-CoA hydratase / 3-hydroxybutyryl-CoA epimerase: fadJ; 3-hydroxyacyl-CoA dehydrogenase / enoyl-CoA hydratase / 3-hydroxybutyryl-CoA epimerase / enoyl-CoA isomerase: fadB.
7) (S)-3-Hydroxytetradecanoyl-CoA <=> 3-Oxotetradecanoyl-CoA. (S)-3-Hydroxytetradecanoyl-CoA + NAD+ <=> 3-Oxotetradecanoyl-CoA + NADH (R04739, EC 1.1.1.35). Catalysed by 3-hydroxyacyl-CoA dehydrogenase / enoyl-CoA hydratase / 3-hydroxybutyryl-CoA epimerase: fadJ; 3-hydroxyacyl-CoA dehydrogenase / enoyl-CoA hydratase / 3-hydroxybutyryl-CoA epimerase / enoyl-CoA isomerase: fadB.
8) 3-Oxotetradecanoyl-CoA <=> Lauroyl-CoA + Acetyl-CoA. Lauroyl-CoA + Acetyl-CoA <=> CoA + 3-Oxotetradecanoyl-CoA (R03858, EC 2.3.1.16). Catalysed by acetyl-CoA acyltransferase: fadI, fadA.
9) Lauroyl-CoA <=> 2-trans-Dodecenoyl-CoA. Lauroyl-CoA + FAD <=> 2-trans-Dodecenoyl-CoA + FADH2 (R03857, EC 1.3.99.-). Catalysed by acyl-CoA dehydrogenase: fadE.
10) 2-trans-Dodecenoyl-CoA <=> (S)-3-Hydroxydodecanoyl-CoA. (S)-3-Hydroxydodecanoyl-CoA <=> 2-trans-Dodecenoyl-CoA + H2O (R04170, EC 4.2.1.17). Catalysed by 3-hydroxyacyl-CoA dehydrogenase / enoyl-CoA hydratase / 3-hydroxybutyryl-CoA epimerase: fadJ; 3-hydroxyacyl-CoA dehydrogenase / enoyl-CoA hydratase / 3-hydroxybutyryl-CoA epimerase / enoyl-CoA isomerase: fadB.
11) (S)-3-Hydroxydodecanoyl-CoA <=> 3-Oxododecanoyl-CoA. (S)-3-Hydroxydodecanoyl-CoA + NAD+ <=> 3-Oxododecanoyl-CoA + NADH + H+ (R04741, EC 1.1.1.35). Catalysed by 3-hydroxyacyl-CoA dehydrogenase / enoyl-CoA hydratase / 3-hydroxybutyryl-CoA epimerase: fadJ; 3-hydroxyacyl-CoA dehydrogenase / enoyl-CoA hydratase / 3-hydroxybutyryl-CoA epimerase / enoyl-CoA isomerase: fadB.
12) 3-Oxododecanoyl-CoA <=> Decanoyl-CoA + Acetyl-CoA. Decanoyl-CoA + Acetyl-CoA <=> CoA + 3-Oxododecanoyl-CoA (R04742, EC 2.3.1.16). Catalysed by acetyl-CoA acyltransferase: fadI, fadA.
13) Decanoyl-CoA <=> trans-Dec-2-enoyl-CoA. Decanoyl-CoA + FAD <=> trans-Dec-2-enoyl-CoA + FADH2 (R04754, EC 1.3.99.-). Catalysed by acyl-CoA dehydrogenase: fadE.
14) trans-Dec-2-enoyl-CoA <=> (S)-Hydroxydecanoyl-CoA. (S)-Hydroxydecanoyl-CoA <=> trans-Dec-2-enoyl-CoA + H2O (R04744, EC 4.2.1.17). Catalysed by 3-hydroxyacyl-CoA dehydrogenase / enoyl-CoA hydratase / 3-hydroxybutyryl-CoA epimerase: fadJ; 3-hydroxyacyl-CoA dehydrogenase / enoyl-CoA hydratase / 3-hydroxybutyryl-CoA epimerase / enoyl-CoA isomerase: fadB.
15) (S)-Hydroxydecanoyl-CoA <=> 3-Oxodecanoyl-CoA. Reaction R04743. No gene is listed for this step.
16) 3-Oxodecanoyl-CoA <=> Octanoyl-CoA + Acetyl-CoA. Octanoyl-CoA + Acetyl-CoA <=> CoA + 3-Oxodecanoyl-CoA (R03778, EC 2.3.1.16). Catalysed by acetyl-CoA acyltransferase: fadI, fadA.
17) Octanoyl-CoA <=> trans-Oct-2-enoyl-CoA. Octanoyl-CoA + FAD <=> trans-Oct-2-enoyl-CoA + FADH2 (R03777, EC 1.3.99.-). Catalysed by acyl-CoA dehydrogenase: fadE.
18) trans-Oct-2-enoyl-CoA <=> (S)-3-Hydroxyoctanoyl-CoA. (S)-3-Hydroxyoctanoyl-CoA <=> trans-Oct-2-enoyl-CoA + H2O (R04746, EC 4.2.1.17). Catalysed by 3-hydroxyacyl-CoA dehydrogenase / enoyl-CoA hydratase / 3-hydroxybutyryl-CoA epimerase: fadJ; 3-hydroxyacyl-CoA dehydrogenase / enoyl-CoA hydratase / 3-hydroxybutyryl-CoA epimerase / enoyl-CoA isomerase: fadB.
19) (S)-3-Hydroxyoctanoyl-CoA <=> 3-Oxooctanoyl-CoA. (S)-3-Hydroxyoctanoyl-CoA + NAD+ <=> 3-Oxooctanoyl-CoA + NADH + H+ (R04745, EC 1.1.1.35). Catalysed by 3-hydroxyacyl-CoA dehydrogenase / enoyl-CoA hydratase / 3-hydroxybutyryl-CoA epimerase: fadJ; 3-hydroxyacyl-CoA dehydrogenase / enoyl-CoA hydratase / 3-hydroxybutyryl-CoA epimerase / enoyl-CoA isomerase: fadB.
20) 3-Oxooctanoyl-CoA <=> Hexanoyl-CoA + Acetyl-CoA. Hexanoyl-CoA + Acetyl-CoA <=> CoA + 3-Oxooctanoyl-CoA (R04747, EC 2.3.1.16). Catalysed by acetyl-CoA acyltransferase: fadI, fadA.
21) Hexanoyl-CoA <=> trans-Hex-2-enoyl-CoA. Hexanoyl-CoA + FAD <=> trans-Hex-2-enoyl-CoA + FADH2 (R04751, EC 1.3.99.-). Catalysed by acyl-CoA dehydrogenase: fadE.
22) trans-Hex-2-enoyl-CoA <=> (S)-Hydroxyhexanoyl-CoA. (S)-Hydroxyhexanoyl-CoA <=> trans-Hex-2-enoyl-CoA + H2O (R04749, EC 4.2.1.17). Catalysed by 3-hydroxyacyl-CoA dehydrogenase / enoyl-CoA hydratase / 3-hydroxybutyryl-CoA epimerase: fadJ; 3-hydroxyacyl-CoA dehydrogenase / enoyl-CoA hydratase / 3-hydroxybutyryl-CoA epimerase / enoyl-CoA isomerase: fadB.
23) (S)-Hydroxyhexanoyl-CoA <=> 3-Oxohexanoyl-CoA. (S)-Hydroxyhexanoyl-CoA + NAD+ <=> 3-Oxohexanoyl-CoA + NADH + H+ (R04748, EC 1.1.1.35). Catalysed by 3-hydroxyacyl-CoA dehydrogenase / enoyl-CoA hydratase / 3-hydroxybutyryl-CoA epimerase: fadJ; 3-hydroxyacyl-CoA dehydrogenase / enoyl-CoA hydratase / 3-hydroxybutyryl-CoA epimerase / enoyl-CoA isomerase: fadB.
24) 3-Oxohexanoyl-CoA <=> Butanoyl-CoA + Acetyl-CoA. Acetyl-CoA + Butanoyl-CoA <=> CoA + 3-Oxohexanoyl-CoA (R01177, EC 2.3.1.16, 2.3.1.9). Catalysed by acetyl-CoA C-acetyltransferase: RND59_18835, RND59_20535; acetyl-CoA acyltransferase: fadI, fadA.
25) Butanoyl-CoA <=> Crotonoyl-CoA. Butanoyl-CoA + FAD <=> FADH2 + Crotonoyl-CoA (R01175, EC 1.3.99.-). Catalysed by acyl-CoA dehydrogenase: fadE.
26) Crotonoyl-CoA <=> (S)-3-Hydroxybutanoyl-CoA. (S)-3-Hydroxybutanoyl-CoA <=> Crotonoyl-CoA + H2O (R03026, EC 4.2.1.17). Catalysed by 3-hydroxyacyl-CoA dehydrogenase / enoyl-CoA hydratase / 3-hydroxybutyryl-CoA epimerase: fadJ; 3-hydroxyacyl-CoA dehydrogenase / enoyl-CoA hydratase / 3-hydroxybutyryl-CoA epimerase / enoyl-CoA isomerase: fadB.
27) (S)-3-Hydroxybutanoyl-CoA <=> Acetoacetyl-CoA. (S)-3-Hydroxybutanoyl-CoA + NAD+ <=> Acetoacetyl-CoA + NADH + H+ (R01975, EC 1.1.1.35). Catalysed by 3-hydroxyacyl-CoA dehydrogenase / enoyl-CoA hydratase / 3-hydroxybutyryl-CoA epimerase: fadJ; 3-hydroxyacyl-CoA dehydrogenase / enoyl-CoA hydratase / 3-hydroxybutyryl-CoA epimerase / enoyl-CoA isomerase: fadB.
28) Acetoacetyl-CoA <=> Acetyl-CoA. 2 Acetyl-CoA <=> CoA + Acetoacetyl-CoA (R00238, EC 2.3.1.16, 2.3.1.9). Catalysed by acetyl-CoA C-acetyltransferase: RND59_18835, RND59_20535; acetyl-CoA acyltransferase: fadI, fadA.

## Reaction sequence 3
1) Uroporphyrinogen III <=> Precorrin 2. 2 S-Adenosyl-L-methionine + Uroporphyrinogen III <=> 2 S-Adenosyl-L-homocysteine + Precorrin 2 (R03194, EC 2.1.1.107). Catalysed by uroporphyrin-III C-methyltransferase: cobA (RND59_04230), cobA (RND59_16765); uroporphyrin-III C-methyltransferase: RND59_06875.
2) Precorrin 2 <=> Sirohydrochlorin. Precorrin 2 + NAD+ <=> Sirohydrochlorin + NADH + H+ (R03947, EC 1.3.1.76). Catalysed by precorrin-2 dehydrogenase: RND59_13915.
3) Sirohydrochlorin <=> Cobalt-sirohydrochlorin. Sirohydrochlorin + Cobalt ion <=> Cobalt-sirohydrochlorin + 2 H+ (R05807, EC 4.99.1.3). Catalysed by sirohydrochlorin cobaltochelatase: RND59_16720.
4) Cobalt-sirohydrochlorin <=> Cobalt-factor III. Cobalt-sirohydrochlorin + S-Adenosyl-L-methionine <=> Cobalt-factor III + S-Adenosyl-L-homocysteine (R05808, EC 2.1.1.151). Catalysed by precorrin-2/cobalt-factor-2 C20-methyltransferase: RND59_16715.
5) Cobalt-factor III <=> Cobalt-precorrin 4. S-Adenosyl-L-methionine + Cobalt-factor III + Reduced acceptor <=> S-Adenosyl-L-homocysteine + Cobalt-precorrin 4 + Acceptor (R11580, EC 2.1.1.272). Catalysed by precorrin-3B C17-methyltransferase / cobalt-factor III methyltransferase: RND59_16730.
6) Cobalt-precorrin 4 <=> Cobalt-precorrin 5A. Cobalt-precorrin 4 + S-Adenosyl-L-methionine <=> Cobalt-precorrin 5A + S-Adenosyl-L-homocysteine (R05810, EC 2.1.1.271). Catalysed by precorrin-4/cobalt-precorrin-4 C11-methyltransferase: RND59_16740.
7) Cobalt-precorrin 5A <=> Cobalt-precorrin 5B. Cobalt-precorrin 5A + H2O <=> Cobalt-precorrin 5B + Acetaldehyde (R07772, EC 3.7.1.12). Catalysed by cobalt-precorrin 5A hydrolase: RND59_16735.
8) Cobalt-precorrin 5B <=> Cobalt-precorrin 6. Cobalt-precorrin 5B + S-Adenosyl-L-methionine <=> Cobalt-precorrin 6 + S-Adenosyl-L-homocysteine (R07773, EC 2.1.1.195). Catalysed by cobalt-precorrin-5B (C1)-methyltransferase: cbiD (RND59_16755).
9) Cobalt-precorrin 6 <=> Cobalt-dihydro-precorrin 6. Cobalt-precorrin 6 + NADH + H+ <=> Cobalt-dihydro-precorrin 6 + NAD+ (R05812, EC 1.3.1.106). Catalysed by precorrin-6A/cobalt-precorrin-6A reductase: cobK (RND59_16725).
10) Cobalt-dihydro-precorrin 6 <=> Cobalt-precorrin 7. Cobalt-dihydro-precorrin 6 + S-Adenosyl-L-methionine <=> Cobalt-precorrin 7 + S-Adenosyl-L-homocysteine + CO2 (R07774, EC 2.1.1.196). Catalysed by cobalt-precorrin-6B (C15)-methyltransferase: RND59_16745.
11) Cobalt-precorrin 7 <=> Cobalt-precorrin 8. Cobalt-precorrin 7 + S-Adenosyl-L-methionine <=> Cobalt-precorrin 8 + S-Adenosyl-L-homocysteine (R07775, EC 2.1.1.289). Catalysed by cobalt-precorrin-7 (C5)-methyltransferase: RND59_16750.
12) Cobalt-precorrin 8 <=> Cobyrinate (R05814, EC 5.4.99.60). Catalysed by precorrin-8X/cobalt-precorrin-8 methylmutase: RND59_16760.
13) Cobyrinate <=> Cob(II)yrinate a,c diamide. Cobyrinate + 2 L-Glutamine + 2 ATP + 2 H2O <=> Cob(II)yrinate a,c diamide + 2 L-Glutamate + 2 ADP + 2 Orthophosphate (R05815, EC 6.3.5.11). Catalysed by cobyrinic acid a,c-diamide synthase: RND59_15825.

## Reaction sequence 4 (genes listed for only part of it)
1) GTP <=> Formamidopyrimidine nucleoside triphosphate. GTP + H2O <=> Formamidopyrimidine nucleoside triphosphate (R00428, EC 3.5.4.16). Catalysed by GTP cyclohydrolase IA: folE (RND59_19925).
2) Formamidopyrimidine nucleoside triphosphate <=> 2,5-Diaminopyrimidine nucleoside triphosphate. Formamidopyrimidine nucleoside triphosphate + H2O <=> 2,5-Diaminopyrimidine nucleoside triphosphate + Formate (R05046, EC 3.5.4.16). Catalysed by GTP cyclohydrolase IA: folE.
3) 2,5-Diaminopyrimidine nucleoside triphosphate <=> 2,5-Diamino-6-(5'-triphosphoryl-3',4'-trihydroxy-2'-oxopentyl)-amino-4-oxopyrimidine (R05048, EC 3.5.4.16). Catalysed by GTP cyclohydrolase IA: folE.
4) 2,5-Diamino-6-(5'-triphosphoryl-3',4'-trihydroxy-2'-oxopentyl)-amino-4-oxopyrimidine <=> 7,8-Dihydroneopterin 3'-triphosphate. 7,8-Dihydroneopterin 3'-triphosphate + H2O <=> 2,5-Diamino-6-(5'-triphosphoryl-3',4'-trihydroxy-2'-oxopentyl)-amino-4-oxopyrimidine (R04639, EC 3.5.4.16). Catalysed by GTP cyclohydrolase IA: folE.
5) 7,8-Dihydroneopterin 3'-triphosphate <=> Dihydroneopterin phosphate. Reaction R04638. No gene is listed for this step.
6) Dihydroneopterin phosphate <=> 7,8-Dihydroneopterin. Reaction R04621. No gene is listed for this step.
  Alternative to steps 5-6: 7,8-Dihydroneopterin 3'-triphosphate <=> 7,8-Dihydroneopterin. 7,8-Dihydroneopterin 3'-triphosphate + 3 H2O <=> 7,8-Dihydroneopterin + 3 Orthophosphate (R04620, EC 3.1.3.1). Catalysed by alkaline phosphatase: RND59_17305.
7) 7,8-Dihydroneopterin <=> 6-(Hydroxymethyl)-7,8-dihydropterin. 7,8-Dihydroneopterin <=> Glycolaldehyde + 6-(Hydroxymethyl)-7,8-dihydropterin (R03504, EC 4.1.2.25). Catalysed by 7,8-dihydroneopterin aldolase/epimerase/oxygenase: folB (RND59_09155).
8) 6-(Hydroxymethyl)-7,8-dihydropterin <=> 6-Hydroxymethyl-7,8-dihydropterin diphosphate. ATP + 6-(Hydroxymethyl)-7,8-dihydropterin <=> AMP + 6-Hydroxymethyl-7,8-dihydropterin diphosphate (R03503, EC 2.7.6.3). Catalysed by 2-amino-4-hydroxy-6-hydroxymethyldihydropteridine diphosphokinase: folK (RND59_03250), folK (RND59_09160).
9) From the product of step 7: 6-(Hydroxymethyl)-7,8-dihydropterin <=> Dihydropteroate. 6-(Hydroxymethyl)-7,8-dihydropterin + 4-Aminobenzoate <=> Dihydropteroate + H2O (R03066, EC 2.5.1.15). Catalysed by dihydropteroate synthase: folP (RND59_03135).
10) From the product of step 8: 6-Hydroxymethyl-7,8-dihydropterin diphosphate <=> Dihydropteroate. 6-Hydroxymethyl-7,8-dihydropterin diphosphate + 4-Aminobenzoate <=> Diphosphate + Dihydropteroate (R03067, EC 2.5.1.15). Catalysed by dihydropteroate synthase: folP.
11) Dihydropteroate <=> Dihydrofolate. ATP + Dihydropteroate + L-Glutamate <=> ADP + Orthophosphate + Dihydrofolate (R02237, EC 6.3.2.12, 6.3.2.17). Catalysed by dihydrofolate synthase / folylpolyglutamate synthase: folC (RND59_01190).
12) Dihydrofolate <=> Tetrahydrofolate. Tetrahydrofolate + NAD+ <=> Dihydrofolate + NADH + H+ (R00936, EC 1.5.1.3). Catalysed by dihydrofolate reductase: folA (RND59_08535). Alternatively: Tetrahydrofolate + NADP+ <=> Dihydrofolate + NADPH + H+ (R00939, EC 1.5.1.3). Catalysed by dihydrofolate reductase: folA.

## Reaction sequence 5
1) 5-Phospho-alpha-D-ribose 1-diphosphate + L-Glutamine <=> 5-Phosphoribosylamine. 5-Phosphoribosylamine + Diphosphate + L-Glutamate <=> L-Glutamine + 5-Phospho-alpha-D-ribose 1-diphosphate + H2O (R01072, EC 2.4.2.14). Catalysed by amidophosphoribosyltransferase: purF (RND59_01175).
2) 5-Phosphoribosylamine <=> 5'-Phosphoribosylglycinamide. ATP + 5-Phosphoribosylamine + Glycine <=> ADP + Orthophosphate + 5'-Phosphoribosylglycinamide (R04144, EC 6.3.4.13). Catalysed by phosphoribosylamine---glycine ligase: purD (RND59_07420).
3) 5'-Phosphoribosylglycinamide <=> 5'-Phosphoribosyl-N-formylglycinamide. 10-Formyltetrahydrofolate + 5'-Phosphoribosylglycinamide <=> Tetrahydrofolate + 5'-Phosphoribosyl-N-formylglycinamide (R04325, EC 2.1.2.2). Catalysed by phosphoribosylglycinamide formyltransferase 1: purN (RND59_10355). Alternatively: Formate + ATP + 5'-Phosphoribosylglycinamide <=> ADP + Orthophosphate + 5'-Phosphoribosyl-N-formylglycinamide (R06974, EC 6.3.1.21). Catalysed by phosphoribosylglycinamide formyltransferase 2: purT (RND59_12580).
4) 5'-Phosphoribosyl-N-formylglycinamide <=> 2-(Formamido)-N1-(5'-phosphoribosyl)acetamidine. ATP + 5'-Phosphoribosyl-N-formylglycinamide + L-Glutamine + H2O <=> ADP + Orthophosphate + 2-(Formamido)-N1-(5'-phosphoribosyl)acetamidine + L-Glutamate (R04463, EC 6.3.5.3). Catalysed by phosphoribosylformylglycinamidine synthase: purL (RND59_01655).
5) 2-(Formamido)-N1-(5'-phosphoribosyl)acetamidine <=> Aminoimidazole ribotide. ATP + 2-(Formamido)-N1-(5'-phosphoribosyl)acetamidine <=> ADP + Orthophosphate + Aminoimidazole ribotide (R04208, EC 6.3.3.1). Catalysed by phosphoribosylformylglycinamidine cyclo-ligase: purM (RND59_10360).
6) Aminoimidazole ribotide <=> 5-Carboxyamino-1-(5-phospho-D-ribosyl)imidazole. ATP + Aminoimidazole ribotide + HCO3- <=> ADP + Orthophosphate + 5-Carboxyamino-1-(5-phospho-D-ribosyl)imidazole (R07404, EC 6.3.4.18). Catalysed by 5-(carboxyamino)imidazole ribonucleotide synthase: RND59_05925.
7) 5-Carboxyamino-1-(5-phospho-D-ribosyl)imidazole <=> 1-(5-Phospho-D-ribosyl)-5-amino-4-imidazolecarboxylate (R07405, EC 5.4.99.18). Catalysed by 5-(carboxyamino)imidazole ribonucleotide mutase: purE (RND59_05920).
8) 1-(5-Phospho-D-ribosyl)-5-amino-4-imidazolecarboxylate <=> 1-(5'-Phosphoribosyl)-5-amino-4-(N-succinocarboxamide)-imidazole. ATP + 1-(5-Phospho-D-ribosyl)-5-amino-4-imidazolecarboxylate + L-Aspartate <=> ADP + Orthophosphate + 1-(5'-Phosphoribosyl)-5-amino-4-(N-succinocarboxamide)-imidazole (R04591, EC 6.3.2.6). Catalysed by phosphoribosylaminoimidazole-succinocarboxamide synthase: RND59_14420.
9) 1-(5'-Phosphoribosyl)-5-amino-4-(N-succinocarboxamide)-imidazole <=> 1-(5'-Phosphoribosyl)-5-amino-4-imidazolecarboxamide. 1-(5'-Phosphoribosyl)-5-amino-4-(N-succinocarboxamide)-imidazole <=> Fumarate + 1-(5'-Phosphoribosyl)-5-amino-4-imidazolecarboxamide (R04559, EC 4.3.2.2). Catalysed by adenylosuccinate lyase: purB (RND59_12275).
10) 1-(5'-Phosphoribosyl)-5-amino-4-imidazolecarboxamide <=> 1-(5'-Phosphoribosyl)-5-formamido-4-imidazolecarboxamide. 10-Formyltetrahydrofolate + 1-(5'-Phosphoribosyl)-5-amino-4-imidazolecarboxamide <=> Tetrahydrofolate + 1-(5'-Phosphoribosyl)-5-formamido-4-imidazolecarboxamide (R04560, EC 2.1.2.3). Catalysed by phosphoribosylaminoimidazolecarboxamide formyltransferase / IMP cyclohydrolase: purH (RND59_07425).
11) 1-(5'-Phosphoribosyl)-5-formamido-4-imidazolecarboxamide <=> IMP. IMP + H2O <=> 1-(5'-Phosphoribosyl)-5-formamido-4-imidazolecarboxamide (R01127, EC 3.5.4.10). Catalysed by phosphoribosylaminoimidazolecarboxamide formyltransferase / IMP cyclohydrolase: purH.

## Reaction sequence 6
1) beta-D-Glucose 6-phosphate <=> D-Glucono-1,5-lactone 6-phosphate. beta-D-Glucose 6-phosphate + NADP+ <=> D-Glucono-1,5-lactone 6-phosphate + NADPH + H+ (R02736, EC 1.1.1.363, 1.1.1.49). Catalysed by glucose-6-phosphate 1-dehydrogenase: zwf (RND59_18895). Alternatively: beta-D-Glucose 6-phosphate + NAD+ <=> D-Glucono-1,5-lactone 6-phosphate + NADH + H+ (R10907, EC 1.1.1.363). Catalysed by glucose-6-phosphate 1-dehydrogenase: zwf.
2) D-Glucono-1,5-lactone 6-phosphate <=> 6-Phospho-D-gluconate. D-Glucono-1,5-lactone 6-phosphate + H2O <=> 6-Phospho-D-gluconate (R02035, EC 3.1.1.31). Catalysed by 6-phosphogluconolactonase: pgl (RND59_18890).
3) 6-Phospho-D-gluconate <=> D-Ribulose 5-phosphate. 6-Phospho-D-gluconate + NADP+ <=> D-Ribulose 5-phosphate + CO2 + NADPH + H+ (R01528, EC 1.1.1.44). Catalysed by 6-phosphogluconate dehydrogenase: gnd (RND59_18885). Alternatively: 6-Phospho-D-gluconate + NAD+ <=> D-Ribulose 5-phosphate + CO2 + NADH + H+ (R10221, EC 1.1.1.343). Catalysed by 6-phosphogluconate dehydrogenase: gnd.
4) D-Ribulose 5-phosphate <=> D-Xylulose 5-phosphate (R01529, EC 5.1.3.1). Catalysed by ribulose-phosphate 3-epimerase: rpe (RND59_04580).
5) From the product of step 3: D-Ribulose 5-phosphate <=> D-Ribose 5-phosphate. D-Ribose 5-phosphate <=> D-Ribulose 5-phosphate (R01056, EC 5.3.1.6). Catalysed by ribose 5-phosphate isomerase A: rpiA (RND59_03705).
6) D-Ribose 5-phosphate + D-Xylulose 5-phosphate <=> Sedoheptulose 7-phosphate + D-Glyceraldehyde 3-phosphate. Sedoheptulose 7-phosphate + D-Glyceraldehyde 3-phosphate <=> D-Ribose 5-phosphate + D-Xylulose 5-phosphate (R01641, EC 2.2.1.1). Catalysed by transketolase: RND59_05075, RND59_05080, tkt (RND59_08840), tkt (RND59_19895).
7) Sedoheptulose 7-phosphate + D-Glyceraldehyde 3-phosphate <=> D-Erythrose 4-phosphate + D-Fructose 6-phosphate (R08575, EC 2.2.1.2). Catalysed by transaldolase: tal (RND59_19900).
8) D-Erythrose 4-phosphate + D-Xylulose 5-phosphate <=> D-Fructose 6-phosphate + D-Glyceraldehyde 3-phosphate. D-Fructose 6-phosphate + D-Glyceraldehyde 3-phosphate <=> D-Erythrose 4-phosphate + D-Xylulose 5-phosphate (R01067, EC 2.2.1.1). Catalysed by transketolase: RND59_05075, RND59_05080, tkt.
9) D-Fructose 6-phosphate <=> alpha-D-Glucose 6-phosphate. alpha-D-Glucose 6-phosphate <=> D-Fructose 6-phosphate (R13199, EC 5.3.1.9). Catalysed by glucose-6-phosphate isomerase: pgi (RND59_07945).
10) alpha-D-Glucose 6-phosphate <=> beta-D-Glucose 6-phosphate (R02739, EC 5.1.3.15, 5.3.1.9). Catalysed by glucose-6-phosphate 1-epimerase: RND59_00080; glucose-6-phosphate isomerase: pgi.

## Reaction sequence 7
1) Acetyl-CoA + Oxaloacetate <=> Citrate. Citrate + CoA <=> Acetyl-CoA + H2O + Oxaloacetate (R00351, EC 2.3.3.1, 2.3.3.5). Catalysed by citrate synthase: RND59_11035; 2-methylcitrate synthase: prpC (RND59_13215).
2) Citrate <=> Isocitrate. Citrate <=> cis-Aconitate + H2O (R01325, EC 4.2.1.3). Catalysed by aconitate hydratase: acnA (RND59_15620); aconitate hydratase 2 / 2-methylisocitrate dehydratase: acnB (RND59_03215). Then: Isocitrate <=> cis-Aconitate + H2O (R01900, EC 4.2.1.3). Catalysed by aconitate hydratase: acnA; aconitate hydratase 2 / 2-methylisocitrate dehydratase: acnB. Alternatively: Citrate <=> Isocitrate (R01324, EC 4.2.1.3). Catalysed by aconitate hydratase: acnA; aconitate hydratase 2 / 2-methylisocitrate dehydratase: acnB.
3) Isocitrate <=> 2-Oxoglutarate. Isocitrate + NADP+ <=> Oxalosuccinate + NADPH + H+ (R01899, EC 1.1.1.42). Catalysed by isocitrate dehydrogenase: RND59_12350. Then: Oxalosuccinate <=> 2-Oxoglutarate + CO2 (R00268, EC 1.1.1.42). Catalysed by isocitrate dehydrogenase: RND59_12350. Alternatively: Isocitrate + NADP+ <=> 2-Oxoglutarate + CO2 + NADPH + H+ (R00267, EC 1.1.1.42). Catalysed by isocitrate dehydrogenase: RND59_12350.
4) 2-Oxoglutarate + Enzyme N6-(lipoyl)lysine => [Dihydrolipoyllysine-residue succinyltransferase] S-succinyldihydrolipoyllysine. 2-Oxoglutarate + Thiamin diphosphate <=> 3-Carboxy-1-hydroxypropyl-ThPP + CO2 (R00621, EC 1.2.4.2). Catalysed by 2-oxoglutarate dehydrogenase E1 component: sucA (RND59_11060). Then: 3-Carboxy-1-hydroxypropyl-ThPP + Enzyme N6-(lipoyl)lysine <=> [Dihydrolipoyllysine-residue succinyltransferase] S-succinyldihydrolipoyllysine + Thiamin diphosphate (R03316, EC 1.2.4.2). Catalysed by 2-oxoglutarate dehydrogenase E1 component: sucA. Alternatively: 2-Oxoglutarate + Enzyme N6-(lipoyl)lysine <=> [Dihydrolipoyllysine-residue succinyltransferase] S-succinyldihydrolipoyllysine + CO2 (R01700, EC 1.2.4.2). Catalysed by 2-oxoglutarate dehydrogenase E1 component: sucA.
5) [Dihydrolipoyllysine-residue succinyltransferase] S-succinyldihydrolipoyllysine => Succinyl-CoA + Enzyme N6-(dihydrolipoyl)lysine. Succinyl-CoA + Enzyme N6-(dihydrolipoyl)lysine <=> CoA + [Dihydrolipoyllysine-residue succinyltransferase] S-succinyldihydrolipoyllysine (R02570, EC 2.3.1.61). Catalysed by 2-oxoglutarate dehydrogenase E2 component (dihydrolipoamide succinyltransferase): odhB (RND59_11065).
6) Enzyme N6-(dihydrolipoyl)lysine <=> Enzyme N6-(lipoyl)lysine. Enzyme N6-(dihydrolipoyl)lysine + NAD+ <=> Enzyme N6-(lipoyl)lysine + NADH + H+ (R07618, EC 1.8.1.4). Catalysed by dihydrolipoyl dehydrogenase: lpdA (RND59_03365).

This pathway is Metabolic pathways - Vibrio ruber.
KEGG pathway vru01100
Class: Pathway map
